AGORA2 Escherichia coli P0299438 3: Tryptophan metabolism
Organism: Escherichia coli P0299438 3
11 reactions and 12 genes.

1. Acetyl Coenzyme A C-Acetyltransferase (ACACT1r), EC 2.3.1.9
   2 Acetyl-CoA <=> Acetoacetyl-CoA + CoA  (cytosol)
   Genes: (ECP02994383_RS13310 or ECP02994383_RS21570) or (ECP02994383_RS13310 or ECP02994383_RS21570 or ECP02994383_RS16010)

2. anthranilate synthase (ANS), EC 4.1.3.27
   chorismate + L-glutamine => anthranilate + L-glutamate + H+ + Pyruvate  (cytosol)
   Genes: 1116038.3.1350_1.peg

3. anthranilate phosphoribosyltransferase (ANPRT), EC 2.4.2.18
   anthranilate + 5-Phospho-alpha-D-ribose 1-diphosphate => Diphosphate + N-(5-Phospho-D-ribosyl)anthranilate  (cytosol)
   Genes: 1116038.3.1349_5.peg

4. phosphoribosylanthranilate isomerase (PRAI), EC 5.3.1.24
   N-(5-Phospho-D-ribosyl)anthranilate <=> 1-(2-Carboxyphenylamino)-1-deoxy-D-ribulose 5-phosphate  (cytosol)
   Genes: 1116038.3.1348_9_6.peg

5. indole-3-glycerol-phosphate synthase (IGPS), EC 4.1.1.48
   1-(2-Carboxyphenylamino)-1-deoxy-D-ribulose 5-phosphate + H+ => C-(3-Indolyl)-glycerol 3-phosphate + CO2 + H2O  (cytosol)
   Genes: 1116038.3.1348_9_6.peg

6. tryptophan synthase (indoleglycerol phosphate) (TRPS1), EC 4.2.1.20
   C-(3-Indolyl)-glycerol 3-phosphate + L-serine => Glyceraldehyde 3-phosphate + H2O + L-tryptophan  (cytosol)
   Genes: 1116038.3.1346_10.peg or 1116038.3.1347_11.peg

7. (1S,2R)-1-C-(indol-3-yl)glycerol 3-phosphate (TRPS3r), EC 4.2.1.20
   C-(3-Indolyl)-glycerol 3-phosphate <=> Glyceraldehyde 3-phosphate + Indole  (cytosol)
   Genes: ECP02994383_RS07005 and ECP02994383_RS07010

8. tryptophan synthase (indole) (TRPS2), EC 4.2.1.122, 4.2.1.20
   Indole + L-serine => H2O + L-tryptophan  (cytosol)
   Genes: ECP02994383_RS07005 and ECP02994383_RS07010

9. Tryptophan 2-monooxygenase (L_TRPCOO), EC 1.13.12.3
   O2 + L-tryptophan => CO2 + H2O + Indole-3-acetamide  (cytosol)

10. Tryptophanase (L-tryptophan) irreversible (TRPAS2i)
   H2O + L-tryptophan => Indole + Ammonium + Pyruvate  (cytosol)

11. anthranilate synthase 2 (ANS2), EC 4.1.3.27
   chorismate + Ammonium => anthranilate + H2O + H+ + Pyruvate  (cytosol)
   Genes: ECP02994383_RS07020 and ECP02994383_RS07025

Genes: ECP02994383_RS13310, ECP02994383_RS21570, ECP02994383_RS16010, 1116038.3.1349_5.peg, 1116038.3.1350_1.peg, ECP02994383_RS07020, ECP02994383_RS07025, 1116038.3.1348_9_6.peg, 1116038.3.1346_10.peg, 1116038.3.1347_11.peg, ECP02994383_RS07005, ECP02994383_RS07010